One subsystem of Lactobacillus paracasei subsp. paracasei Lpp221 (Tjmoutinho/Lactobacillus), a genome-scale metabolic model of Lacticaseibacillus paracasei subsp. paracasei Lpp221: 3 reactions and 4 genes.
The model file names no subsystems; reactions are grouped by the subsystem or pathway that their identifiers have in BiGG, VMH, KEGG or MetaCyc, so a group may be only a fragment of its pathway.

1. ATP:acetate phosphotransferase, EC 2.7.2.1, 2.7.2.15
   ATP + Acetate <=> ADP + Acetylphosphate  (cytosol)
   Genes: 1256209_._3_._peg_._1059 or 1256209_._3_._peg_._2721

2. acetyl-CoA:phosphate acetyltransferase, EC 2.3.1.8
   Phosphate + Acetyl-CoA <=> CoA + Acetylphosphate  (cytosol)
   Genes: 1256209_._3_._peg_._2336

3. L-arginine:taurine amidinotransferase, EC 2.1.4.1
   L-Arginine + Taurine <=> Ornithine + Taurocyamine  (cytosol)
   Genes: 1256209_._3_._peg_._577

Subsystem: Taurine and hypotaurine metabolism